Latilactobacillus_curvatus_ELA214059_testmultiplegenomes (TheMEMOLab/SalmonMicrobialGenomeAtlas_SMGA): Lipopolysaccharide biosynthesis
Organism: Latilactobacillus curvatus
16 reactions and 1 gene.
The model file names no subsystems; reactions are grouped by the subsystem or pathway that their identifiers have in BiGG, VMH, KEGG or MetaCyc, so a group may be only a fragment of its pathway.

1. CTP 3 deoxy D manno octulosonate cytidylyltransferase, EC 2.7.7.38
   CTP + 3-Deoxy-D-manno-2-octulosonate → H+ + Diphosphate + CMP-3-deoxy-D-manno-octulosonate  (cytosol)
   Genes: unknown gene

2. CMP 3 deoxy D manno oct 2 ulosonate lipid IVA 3 deoxy D manno oct 2 ulosonate transferase, EC 2.4.99.12
   CMP-3-deoxy-D-manno-octulosonate + 2,3,2'3'-Tetrakis(beta-hydroxymyristoyl)-D-glucosaminyl-1,6-beta-D-glucosamine 1,4'-bisphosphate → H+ + CMP + KDO-lipid IV(A)  (cytosol)
   Genes: unknown gene

3. CMP 3 deoxy D manno oct 2 ulosonate KDO lipid IVA 3 deoxy D manno oct 2 ulosonate transferase, EC 2.4.99.13
   CMP-3-deoxy-D-manno-octulosonate + KDO-lipid IV(A) → H+ + CMP + KDO(2)-lipid IV(A)  (cytosol)
   Genes: unknown gene

4. R05146, EC 2.3.1.-, 2.3.1.241
   KDO(2)-lipid IV(A) + Dodecanoyl-ACP (n-C12:0ACP) → ACP + KDO(2)-lipid IV(A) with laurate  (cytosol)
   Genes: unknown gene

5. R05075, EC 2.3.1.-
   KDO(2)-lipid IV(A) with laurate + Myristoyl-ACP (n-C14:0ACP) → ACP + KDO(2)-lipid (A)  (cytosol)
   Genes: unknown gene

6. D glycero beta D manno heptose 7 phosphate aldose ketose isomerase, EC 5.3.1.28
   Sedoheptulose 7-phosphate → D-Glycero-D-manno-heptose 7-phosphate  (cytosol)
   Genes: unknown gene

7. ATP D glycero beta D manno heptose 7 phosphate 1 phosphotransferase, EC 2.7.1.167
   ATP + D-Glycero-D-manno-heptose 7-phosphate → ADP + H+ + D-Glycero-D-manno-heptose 1,7-bisphosphate  (cytosol)
   Genes: unknown gene

8. D glycero beta D manno heptose 1 7 bisphosphate 7 phosphohydrolase, EC 3.1.3.82
   H2O + D-Glycero-D-manno-heptose 1,7-bisphosphate → Phosphate + D-Glycero-D-manno-heptose 1-phosphate  (cytosol)
   Genes: unknown gene

9. ATP D glycero beta D manno heptose 1 phosphate adenylyltransferase, EC 2.7.7.70
   ATP + D-Glycero-D-manno-heptose 1-phosphate → Diphosphate + ADP-D-glycero-D-manno-heptose  (cytosol)
   Genes: unknown gene

10. ADP D glycero D manno heptose 6 epimerase, EC 5.1.3.20
   ADP-D-glycero-D-manno-heptose → ADP-L-glycero-D-manno-heptose  (cytosol)
   Genes: unknown gene

11. 3 Hydroxytetradecanoly acyl carrier protein UDP N acetyl glucosamine 3 O 3 hydroxytetradecanoyltransferase, EC 2.3.1.129
   H+ + UDP-N-acetyl-D-glucosamine + (R)-3-Hydroxytetradecanoyl-[acyl-carrier protein] → UDP-3-O-(3-hydroxytetradecanoyl)-N-acetylglucosamine + ACP  (cytosol)
   Genes: Latilactobacillus_curvatus_ELA214059__testmultiplegenomes.RAST.CDS.806

12. UDP 3 O 3R 3 hydroxymyristoyl N acetylglucosamine amidohydrolase, EC 3.5.1.108
   H2O + UDP-3-O-(3-hydroxytetradecanoyl)-N-acetylglucosamine → Acetate + UDP-3-O-(3-hydroxytetradecanoyl)-D-glucosamine  (cytosol)
   Genes: unknown gene

13. 3R 3 hydroxymyristoyl acyl carrier protein UDP 3 O 3R 3 hydroxymyristoyl alpha D glucosamine N acetyltransferase, EC 2.3.1.191
   UDP-3-O-(3-hydroxytetradecanoyl)-D-glucosamine + (R)-3-Hydroxytetradecanoyl-[acyl-carrier protein] → UDP-2,3-bis(3-hydroxytetradecanoyl)glucosamine + ACP  (cytosol)
   Genes: unknown gene

14. UDP 2 3 bis3R 3 hydroxymyristoyl alpha D glucosamine 2 3 bis3R 3 hydroxymyristoyl beta D glucosaminyl 1 phosphate phosphohydrolase, EC 3.6.1.54
   H2O + UDP-2,3-bis(3-hydroxytetradecanoyl)glucosamine → 2 H+ + UMP + 2,3-Bis(3-hydroxytetradecanoyl)-beta-D-glucosaminyl 1-phosphate  (cytosol)
   Genes: unknown gene

15. UDP 2 3 bis3 hydroxytetradecanoylglucosamine 2 3 bis 3 hydroxytetradecanoyl alpha D glucosaminyl 1 phosphate 2 3 bis3 hydroxytetradecanoyl glucosaminyltransferase, EC 2.4.1.182
   UDP-2,3-bis(3-hydroxytetradecanoyl)glucosamine + 2,3-Bis(3-hydroxytetradecanoyl)-beta-D-glucosaminyl 1-phosphate → UDP + Lipid A Disaccharide  (cytosol)
   Genes: unknown gene

16. ATP 2 3 2 3 tetrakis3 hydroxytetradecanoyl D glucosaminyl beta D 1 6 glucosaminyl alpha phosphate 4 O phosphotransferase, EC 2.7.1.130
   ATP + Lipid A Disaccharide → ADP + H+ + 2,3,2'3'-Tetrakis(beta-hydroxymyristoyl)-D-glucosaminyl-1,6-beta-D-glucosamine 1,4'-bisphosphate  (cytosol)
   Genes: unknown gene